One subsystem of SRR9275203.asm1 (Gibbons-Lab/2021_microbiome_course_data), a genome-scale metabolic model of an organism or community that the file does not name: 78 reactions and 2 genes.
The model file names no subsystems; reactions are grouped by the subsystem or pathway that their identifiers have in BiGG, VMH, KEGG or MetaCyc, so a group may be only a fragment of its pathway.

1. (R)-Propane-1,2-diol transport via diffusion (extracellular to periplasm)
   (R)-Propane-1,2-diol [extracellular space] ⇌ (R)-Propane-1,2-diol [periplasm]

2. 3AMP transport via diffusion (extracellular to periplasm)
   3 AMP [extracellular space] ⇌ 3 AMP [periplasm]

3. 3CMP transport via diffusion (extracellular to periplasm)
   3 CMP [extracellular space] ⇌ 3 CMP [periplasm]

4. 3GMP transport via diffusion (extracellular to periplasm)
   Guanosine 3 phosphate [extracellular space] ⇌ Guanosine 3 phosphate [periplasm]

5. 3UMP transport via diffusion (extracellular to periplasm)
   3 UMP [extracellular space] ⇌ 3 UMP [periplasm]

6. 5-Dehydro-D-gluconate transport via diffusion (extracellular to periplasm)
   5-Dehydro-D-gluconate [extracellular space] ⇌ 5-Dehydro-D-gluconate [periplasm]

7. 4-aminobutyrate transport via diffusion (extracellular to periplasm)
   4-Aminobutanoate [extracellular space] ⇌ 4-Aminobutanoate [periplasm]

8. N-Acetyl-D-glucosamine transport via diffusion (extracellular to periplasm)
   N-Acetyl-D-glucosamine [extracellular space] ⇌ N-Acetyl-D-glucosamine [periplasm]

9. Adenine transport via diffusion (extracellular to periplasm)
   Adenine [extracellular space] ⇌ Adenine [periplasm]

10. L-alanine transport via diffusion (extracellular to periplasm)
   L-Alanine [extracellular space] ⇌ L-Alanine [periplasm]

11. AMP transport via diffusion (extracellular to periplasm)
   AMP [extracellular space] ⇌ AMP [periplasm]

12. GlcNAc-anhMurNAc transport via diffusion (extracellular to periplasm)
   N-Acetyl-D-glucosamine(anhydrous)N-Acetylmuramic acid [extracellular space] ⇌ N-Acetyl-D-glucosamine(anhydrous)N-Acetylmuramic acid [periplasm]

13. L-arginine transport via diffusion (extracellular to periplasm)
   L-Arginine [extracellular space] ⇌ L-Arginine [periplasm]

14. Beta-alanine transport via diffusion (extracellular to periplasm)
   Beta-Alanine [extracellular space] ⇌ Beta-Alanine [periplasm]

15. Calcium (Ca+2) transport via diffusion (extracellular to periplasm), EC 3.6.3.8
   Calcium [extracellular space] ⇌ Calcium [periplasm]

16. Cadmium (Cd+2) transport via diffusion (extracellular to periplasm)
   Cadmium [extracellular space] ⇌ Cadmium [periplasm]

17. Chitobiose transport via diffusion (extracellular to periplasm)
   N,N'-diacetylchitobiose [extracellular space] ⇌ N,N'-diacetylchitobiose [periplasm]

18. Cellobiose transport transport via diffusion extracellular to periplasm
   Cellobiose [extracellular space] ⇌ Cellobiose [periplasm]

19. Chloride (Cl-1) transport via diffusion (extracellular to periplasm)
   Chloride [extracellular space] ⇌ Chloride [periplasm]

20. CMP transport via diffusion (extracellular to periplasm)
   CMP [extracellular space] ⇌ CMP [periplasm]

21. CO2 transport via diffusion (extracellular to periplasm)
   CO2 [extracellular space] ⇌ CO2 [periplasm]
   Genes: none (spontaneous)

22. L-carnitine transport via diffusion (extracellular to periplasm)
   L-Carnitine [extracellular space] ⇌ L-Carnitine [periplasm]

23. D-serine transport via diffusion (extracellular to periplasm)
   D-Serine [extracellular space] ⇌ D-Serine [periplasm]

24. Ethanolamine transport via diffusion (extracellular)
   Ethanolamine [extracellular space] ⇌ Ethanolamine [periplasm]

25. Iron (II) transport via diffusion (extracellular to periplasm)
   Fe2+ [extracellular space] ⇌ Fe2+ [periplasm]
   Genes: k141_38_54

26. D-glucose 1-phosphate transport via diffusion
   D-Glucose 1-phosphate [extracellular space] ⇌ D-Glucose 1-phosphate [periplasm]

27. Glycero-3-phosphocholine transport via diffusion (extracellular to periplasm)
   Sn-Glycero-3-phosphocholine [extracellular space] ⇌ Sn-Glycero-3-phosphocholine [periplasm]

28. Glycero-3-phosphoethanolamine transport via diffusion (extracellular to periplasm)
   Sn-Glycero-3-phosphoethanolamine [extracellular space] ⇌ Sn-Glycero-3-phosphoethanolamine [periplasm]

29. Glycero-3-phospho-1-inositol transport via diffusion (extracellular to periplasm)
   Sn-Glycero-3-phospho-1-inositol [extracellular space] ⇌ Sn-Glycero-3-phospho-1-inositol [periplasm]

30. D-gluconate transport via diffusion (extracellular to periplasm)
   D-Gluconate [extracellular space] ⇌ D-Gluconate [periplasm]

31. L-glutamine transport via diffusion (extracellular to periplasm)
   L-Glutamine [extracellular space] ⇌ L-Glutamine [periplasm]

32. Glycine betaine transport via diffusion (extracellular to periplasm)
   Glycine betaine [extracellular space] ⇌ Glycine betaine [periplasm]

33. Glycerol-2-phosphate transport via diffusion (extracellular to periplasm)
   Glycerol 2-phosphate [extracellular space] ⇌ Glycerol 2-phosphate [periplasm]

34. GMP transport via diffusion (extracellular to periplasm)
   GMP [extracellular space] ⇌ GMP [periplasm]

35. Guanosine transport via diffusion (extracellular to periplasm)
   Guanosine [extracellular space] ⇌ Guanosine [periplasm]

36. H2O transport via diffusion (extracellular to periplasm)
   H2O [extracellular space] ⇌ H2O [periplasm]
   Genes: none (spontaneous)

37. L-histidine transport via diffusion (extracellular to periplasm)
   L-Histidine [extracellular space] ⇌ L-Histidine [periplasm]

38. Hexanoate transport via diffusion (extracellular to periplasm)
   Hexanoate (n-C6:0) [extracellular space] ⇌ Hexanoate (n-C6:0) [periplasm]

39. L-idonate transport via diffusion (extracellular to periplasm)
   L-Idonate [extracellular space] ⇌ L-Idonate [periplasm]

40. L-isoleucine transport via diffusion (extracellular to periplasm)
   L-Isoleucine [extracellular space] ⇌ L-Isoleucine [periplasm]

41. L-alanyl-L-glutamate transport via diffusion (extracellular to periplasm)
   L-alanine-L-glutamate [extracellular space] ⇌ L-alanine-L-glutamate [periplasm]

42. L-lysine transport via diffusion (extracellular to periplasm)
   L-Lysine [extracellular space] ⇌ L-Lysine [periplasm]

43. D-mannose transport via diffusion (extracellular to periplasm)
   D-Mannose [extracellular space] ⇌ D-Mannose [periplasm]

44. Methanol transport via diffusion (extracellular to periplasm)
   Methanol [extracellular space] ⇌ Methanol [periplasm]
   Genes: none (spontaneous)

45. D-methionine transport via diffusion (extracellular to periplasm)
   D-Methionine [extracellular space] ⇌ D-Methionine [periplasm]

46. L-methionine transport via diffusion (extracellular to periplasm)
   L-Methionine [extracellular space] ⇌ L-Methionine [periplasm]

47. Magnesium (Mg+2) transport via diffusion (extracellular to periplasm)
   Magnesium [extracellular space] ⇌ Magnesium [periplasm]

48. S-methyl-L-methionine transport via diffusion (extracellular to periplasm)
   S-Methyl-L-methionine [extracellular space] ⇌ S-Methyl-L-methionine [periplasm]

49. Ammonia transport via diffusion (extracellular to periplasm)
   Ammonium [extracellular space] ⇌ Ammonium [periplasm]
   Genes: none (spontaneous)

50. Nickel transport via diffusion (extracellular to periplasm)
   Nickel [extracellular space] ⇌ Nickel [periplasm]

51. Nitrite transport via diffusion (extracellular to periplasm)
   Nitrite [extracellular space] ⇌ Nitrite [periplasm]

52. Nitrate transport via diffusion (extracellular to periplasm)
   Nitrate [extracellular space] ⇌ Nitrate [periplasm]

53. Oxygen transport via diffusion (extracellular to periplasm)
   O2 [extracellular space] ⇌ O2 [periplasm]
   Genes: none (spontaneous)

54. Ornithine transport via diffusion (extracellular to periplasm)
   Ornithine [extracellular space] ⇌ Ornithine [periplasm]

55. Phenethylacetaldehyde transport via diffusion (extracellular to periplasm)
   Phenylacetaldehyde [extracellular space] ⇌ Phenylacetaldehyde [periplasm]

56. Phenethylamine transport via diffusion (extracellular to periplasm)
   Phenethylamine [extracellular space] ⇌ Phenethylamine [periplasm]

57. Propionate transport via diffusion
   Propionate (n-C3:0) [extracellular space] ⇌ Propionate (n-C3:0) [periplasm]

58. Phosphonate transport via diffusion (extracellular to periplasm)
   Phosphonate [extracellular space] ⇌ Phosphonate [periplasm]

59. L-proline transport via diffusion (extracellular to periplasm)
   L-Proline [extracellular space] ⇌ L-Proline [periplasm]

60. Phospho-L-serine transport via diffusion (extracellular to periplasm)
   O-Phospho-L-serine [extracellular space] ⇌ O-Phospho-L-serine [periplasm]

61. Putrescine transport via diffusion (extracellular to periplasm)
   Putrescine [extracellular space] ⇌ Putrescine [periplasm]

62. Ribose 5-phosphate transport via diffusion (extracellular to periplasm)
   Alpha-D-Ribose 5-phosphate [extracellular space] ⇌ Alpha-D-Ribose 5-phosphate [periplasm]

63. Raffinose transport transport via diffusion extracellular to periplasm
   Raffinose [extracellular space] ⇌ Raffinose [periplasm]

64. Selenate transport via diffusion (extracellular to periplasm)
   Selenate [extracellular space] ⇌ Selenate [periplasm]

65. Shikimate transport via diffusion (extracellular to periplasm)
   Shikimate [extracellular space] ⇌ Shikimate [periplasm]

66. Selenite transport via diffusion (extracellular to periplasm)
   Selenite [extracellular space] ⇌ Selenite [periplasm]

67. Sulfite transport via diffusion (extracellular to periplasm)
   Sulfite [extracellular space] ⇌ Sulfite [periplasm]

68. Sulfate transport via diffusion (extracellular to periplasm)
   Sulfate [extracellular space] ⇌ Sulfate [periplasm]

69. Sucrose transport transport via diffusion (extracellular to periplasm)
   Sucrose [extracellular space] ⇌ Sucrose [periplasm]

70. Sucrose transport via permease
   Sucrose [periplasm] → Sucrose [cytosol]
   Genes: k141_52_210

71. Tetrathionate transport via diffusion extracellular to periplasm
   Tetrathionate [extracellular space] ⇌ Tetrathionate [periplasm]

72. Phospho-L-threonine transport via diffusion (extracellular to periplasm)
   L-Threonine O-3-phosphate [extracellular space] ⇌ L-Threonine O-3-phosphate [periplasm]

73. Trehalose transport via diffusion (extracellular to periplasm)
   Trehalose [extracellular space] ⇌ Trehalose [periplasm]

74. UMP transport via diffusion (extracellular to periplasm)
   UMP [extracellular space] ⇌ UMP [periplasm]

75. Uric acid transport
   Urate [extracellular space] ⇌ Urate [periplasm]

76. Uracil transport via diffusion (extracellular to periplasm)
   Uracil [extracellular space] ⇌ Uracil [periplasm]

77. L-valine transport via diffusion (extracellular to periplasm)
   L-Valine [extracellular space] ⇌ L-Valine [periplasm]

78. D-xylose transport via diffusion (extracellular to periplasm)
   D-Xylose [extracellular space] ⇌ D-Xylose [periplasm]

Genes: k141_38_54, k141_52_210

Subsystem: Transport, Outer Membrane Porin